myo-, chiro- and scyllo-inositol degradation in Lactiplantibacillus plantarum WCFS1
Subsystem of Generated from BioCyc Pathway/Genome Database (SystemsBioinformatics/pub-data), a genome-scale metabolic model of Lactiplantibacillus plantarum WCFS1. It holds 3 reactions.
The model file names no subsystems; reactions are grouped by the subsystem or pathway that their identifiers have in BiGG, VMH, KEGG or MetaCyc, so a group may be only a fragment of its pathway.

1. 1D-chiro-inositol:NAD+ oxidoreductase, EC 1.1.1.369
   1D-chiro-inositol + NAD+ <-> 1-keto-D-chiro-inositol + NADH + H+  (CCO-CYTOSOL)

2. 2,4,6/3,5-pentahydroxycyclohexanone 2-isomerase, EC 5.3.99.11
   scyllo-inosose <-> 1-keto-D-chiro-inositol  (CCO-CYTOSOL)

3. iolx, EC 1.1.1.370
   scyllo-inositol + NAD+ <-> scyllo-inosose + NADH + H+  (CCO-CYTOSOL)